paralleltestYl (jdtibochab/sensitivityAnalysis): Sulfur metabolism
Organism: Yarrowia lipolytica CLIB122
7 reactions and 8 genes.

1. sulfate adenylyltransferase
   H+ + ATP + Sulfate => Diphosphate + Adenosine 5'-phosphosulfate  (cytosol)
   Genes: YALI0B08184g

2. adenylyl-sulfate kinase
   ATP + Adenosine 5'-phosphosulfate => H+ + ADP + 3'-Phosphoadenylyl sulfate  (cytosol)
   Genes: YALI0E00418g

3. phosphoadenylyl-sulfate reductase (thioredoxin)
   3'-Phosphoadenylyl sulfate + Reduced thioredoxin => 2 H+ + Adenosine 3',5'-bisphosphate + Oxidized thioredoxin + Sulfite  (cytosol)
   Genes: YALI0F01496g and YALI0B08140g

4. 3',5'-bisphosphate nucleotidase
   H2O + Adenosine 3',5'-bisphosphate => Phosphate + AMP  (cytosol)
   Genes: YALI0F27665g

5. sulfite reductase (NADPH2)
   5 H+ + 3 NADPH + Sulfite => 3 H2O + 3 NADP+ + Hydrogen sulfide  (cytosol)
   Genes: YALI0D11176g and YALI0E16368g

6. 3'-Phospho-5'-adenylyl sulfate 3'-phosphohydrolase
   H2O + 3'-Phosphoadenylyl sulfate => Phosphate + Adenosine 5'-phosphosulfate  (cytosol)
   Genes: YALI0F27665g

7. sulfate adenylyltransferase (ADP)
   H+ + ADP + Sulfate => Phosphate + Adenosine 5'-phosphosulfate  (cytosol)
   Genes: YALI0F30349g